AGORA2 Prevotella histicola JCM 15637 DNF00424: Starch and sucrose metabolism
Organism: Prevotella histicola JCM 15637 DNF00424
3 reactions and 3 genes.
Reactions are grouped by the subsystem they have in other AGORA2 strains.

reaction | equation | compartment | EC | gene rule | PMID
beta-fructofuranosidase | H2O + Sucrose 6-phosphate → D-Fructose + D-Glucose 6-phosphate | cytoplasm | 3.2.1.26 | JCM15637_RS04235 | -
glycogen phosphorylase | Glycogen + phosphate → D-Glucose 1-phosphate | cytoplasm | - | JCM15637_RS11200 | -
Alpha-Glucosidase | H2O + Maltose → 2 D-glucose | cytoplasm | 3.2.1.20 | JCM15637_RS03635 | -